Bifidobacterium_longum_subsp__infantis_ATCC_15697_=_JCM_1222_SEED_model (Waschina/gapseqEval): Glutathione metabolism
Organism: Bifidobacterium longum
3 reactions and 3 genes.
The model file names no subsystems; reactions are grouped by the subsystem or pathway that their identifiers have in BiGG, VMH, KEGG or MetaCyc, so a group may be only a fragment of its pathway.

reaction | equation | compartment | EC | gene rule | PMID
rxn00650_c0: L cysteinylglycine dipeptidase | H2O + Cys-Gly <-> Glycine + L-Cysteine | cytosol_0 | 3.4.11.1, 3.4.11.2, 3.4.11.23 | fig|391904.5.peg.579 or fig|391904.5.peg.2049 | -
rxn00350_c0: glutathione gamma glutamylaminopeptidase | L-Glutamate + Cys-Gly -> H2O + GSH | cytosol_0 | 2.3.2.2, 3.4.19.13 | unknown gene | -
rxn06060_c0: Thiosulfate:thiol sulfurtransferase | 2 GSH + H2S2O3 <-> H+ + Sulfite + Oxidized glutathione + H2S | cytosol_0 | 2.8.1.3 | fig|391904.5.peg.917 | -

Genes: fig|391904.5.peg.579, fig|391904.5.peg.2049, fig|391904.5.peg.917